Cardiolipin Biosynthesis CL(20:4(5Z,8Z,11Z,14Z)/18:0/22:5(7Z,10Z,13Z,16Z,19Z)/20:4(5Z,8Z,11Z,14Z)) (SMP0072047, PW073063)

Organism: Mus musculus
Category: Metabolic

Description
Cardiolipin (CL) is an important component of the inner mitochondrial membrane where it constitutes about 20% of the total lipid composition. It is essential for the optimal function of numerous enzymes that are involved in mitochondrial energy metabolism (Wikipedia). Cardiolipin biosynthesis occurs mainly in the mitochondria, but there also exists an alternative synthesis route for CDP-diacylglycerol that takes place in the endoplasmic reticulum. This second route may supplement this pathway. All membrane-localized enzymes are coloured dark green in the image. First, dihydroxyacetone phosphate (or glycerone phosphate) from glycolysis is used by the cytosolic enzyme glycerol-3-phosphate dehydrogenase [NAD(+)] to synthesize sn-glycerol 3-phosphate. Second, the mitochondrial outer membrane enzyme glycerol-3-phosphate acyltransferase esterifies an acyl-group to the sn-1 position of sn-glycerol 3-phosphate to form 1-acyl-sn-glycerol 3-phosphate (lysophosphatidic acid or LPA). Third, the enzyme 1-acyl-sn-glycerol-3-phosphate acyltransferase converts LPA into phosphatidic acid (PA or 1,2-diacyl-sn-glycerol 3-phosphate) by esterifying an acyl-group to the sn-2 position of the glycerol backbone. PA is then transferred to the inner mitochondrial membrane to continue cardiolipin synthesis. Fourth, magnesium-dependent phosphatidate cytidylyltransferase catalyzes the conversion of PA into CDP-diacylglycerol. Fifth, CDP-diacylglycerol--glycerol-3-phosphate 3-phosphatidyltransferase synthesizes phosphatidylglycerophosphate (PGP). Sixth, phosphatidylglycerophosphatase and protein-tyrosine phosphatase dephosphorylates PGP to form phosphatidylglycerol (PG). Last, cardiolipin synthase catalyzes the synthesis of cardiolipin by transferring a phosphatidyl group from a second CDP-diacylglycerol to PG. It requires a divalent metal cation cofactor.

Reactions and transport
1. NADH + Dihydroxyacetone phosphate + Hydrogen Ion => NAD + Glycerol 3-phosphate; catalyst: Glycerol-3-phosphate dehydrogenase [NAD(+)], cytoplasmic (Gpd1)
2. Arachidonyl-CoA + Glycerol 3-phosphate => Coenzyme A + LPA(20:4(5Z,8Z,11Z,14Z)/0:0); catalyst: Glycerol-3-phosphate acyltransferase 1, mitochondrial (Gpam)
3. Stearoyl-CoA + LPA(20:4(5Z,8Z,11Z,14Z)/0:0) => Coenzyme A + PA(20:4(5Z,8Z,11Z,14Z)/18:0); catalyst: 1-acyl-sn-glycerol-3-phosphate acyltransferase epsilon (Agpat5)
4. Transport: PA(20:4(5Z,8Z,11Z,14Z)/18:0) [Mitochondrial Outer Membrane] => PA(20:4(5Z,8Z,11Z,14Z)/18:0) [Mitochondrial Inner Membrane]
5. Cytidine triphosphate + PA(20:4(5Z,8Z,11Z,14Z)/18:0) => CDP-DG(20:4(5Z,8Z,11Z,14Z)/18:0) + Pyrophosphate; catalyst: Phosphatidate cytidylyltransferase 2 (Cds2); EC 2.7.7.41
6. CDP-DG(20:4(5Z,8Z,11Z,14Z)/18:0) + Glycerol 3-phosphate => Cytidine monophosphate + PGP(20:4(5Z,8Z,11Z,14Z)/18:0); catalyst: CDP-diacylglycerol--glycerol-3-phosphate 3-phosphatidyltransferase, mitochondrial (Pgs1); EC 2.7.8.5
7. Water + PGP(20:4(5Z,8Z,11Z,14Z)/18:0) => PG(20:4(5Z,8Z,11Z,14Z)/18:0) + Phosphate; catalyst: Phosphatidylglycerophosphatase and protein-tyrosine phosphatase 1 (Ptpmt1)
8. CDP-DG(22:5(7Z,10Z,13Z,16Z,19Z)/20:4(5Z,8Z,11Z,14Z)) + PG(20:4(5Z,8Z,11Z,14Z)/18:0) => Cytidine monophosphate + CL(20:4(5Z,8Z,11Z,14Z)/18:0/22:5(7Z,10Z,13Z,16Z,19Z)/20:4(5Z,8Z,11Z,14Z)); catalyst: Cardiolipin synthase (CMP-forming) (Crls1)

Linked pathways
Glycolysis via Dihydroxyacetone phosphate

Proteins
Glycerol-3-phosphate acyltransferase 1, mitochondrial (Gpam, Q61586); Phosphatidylglycerophosphatase and protein-tyrosine phosphatase 1 (Ptpmt1, Q66GT5); CDP-diacylglycerol--glycerol-3-phosphate 3-phosphatidyltransferase, mitochondrial (Pgs1, Q8BHF7); Phosphatidate cytidylyltransferase 2 (Cds2, Q99L43); 1-acyl-sn-glycerol-3-phosphate acyltransferase epsilon (Agpat5, Q9D1E8); Cardiolipin synthase (CMP-forming) (Crls1, Q80ZM8); Glycerol-3-phosphate dehydrogenase [NAD(+)], cytoplasmic (Gpd1, P13707)

Metabolites
Arachidonyl-CoA; CDP-DG(20:4(5Z,8Z,11Z,14Z)/18:0); CDP-DG(22:5(7Z,10Z,13Z,16Z,19Z)/20:4(5Z,8Z,11Z,14Z)); CL(20:4(5Z,8Z,11Z,14Z)/18:0/22:5(7Z,10Z,13Z,16Z,19Z)/20:4(5Z,8Z,11Z,14Z)); Coenzyme A; Cytidine monophosphate; Cytidine triphosphate; Dihydroxyacetone phosphate; Glycerol 3-phosphate; Hydrogen Ion; LPA(20:4(5Z,8Z,11Z,14Z)/0:0); NAD; NADH; PA(20:4(5Z,8Z,11Z,14Z)/18:0); PG(20:4(5Z,8Z,11Z,14Z)/18:0); PGP(20:4(5Z,8Z,11Z,14Z)/18:0); Phosphate; Pyrophosphate; Stearoyl-CoA; Water